filtered-Reactions.tbl (DriesClose/Validation-PaRMMoSaHN): tetrapyrrole biosynthesis I (from glutamate)
Organism: an organism or community that the file does not name
3 reactions and 3 genes.

reaction | equation | compartment | EC | gene rule | PMID
porphobilinogen:(4-[2-carboxyethyl]-3-[carboxymethyl]pyrrol-2-yl)methyltransferase (hydrolysing) | H2O + 4 Porphobilinogen -> 4 NH3 + Hydroxymethylbilane | cytosol | 2.5.1.61, 4.3.1.8 | NOEMGP_03070 | -
Hydroxymethylbilane hydro-lyase(cyclizing) | Hydroxymethylbilane <-> H2O + UroporphyrinogenIII | cytosol | 4.2.1.75 | NOEMGP_03065 | -
L-Glutamate:tRNA(Glu) ligase (AMP-forming) | ATP + L-Glutamate + tRNA-Glu -> H+ + AMP + PPi + L-Glutamyl-tRNA-Glu | cytosol | 6.1.1.17 | NOEMGP_22455 | -